Folate biosynthesis - Dehalobacter sp. DCA
KEGG pathway ded00790
Organism: Dehalobacter sp. DCA (Prokaryotes > Bacteria > Clostridia > Dehalobacter)
Genes are placed on KEGG's reference pathway by orthology. The organism may not use every step.
Class: Metabolism > Metabolism of cofactors and vitamins

PreQ1 biosynthesis, GTP => 7-Aminomethyl-7-deazaguanine (module M00988, complete in this genome)
(1) GTP => Formamidopyrimidine nucleoside triphosphate. GTP + H2O <=> Formamidopyrimidine nucleoside triphosphate (R00428, EC 3.5.4.16). Catalysed by GTP cyclohydrolase IA: DHBDCA_p802.
(2) Formamidopyrimidine nucleoside triphosphate => 2,5-Diaminopyrimidine nucleoside triphosphate. Formamidopyrimidine nucleoside triphosphate + H2O <=> 2,5-Diaminopyrimidine nucleoside triphosphate + Formate (R05046, EC 3.5.4.16). Catalysed by GTP cyclohydrolase IA: DHBDCA_p802.
(3) 2,5-Diaminopyrimidine nucleoside triphosphate <=> 2,5-Diamino-6-(5'-triphosphoryl-3',4'-trihydroxy-2'-oxopentyl)-amino-4-oxopyrimidine (R05048, EC 3.5.4.16). Catalysed by GTP cyclohydrolase IA: DHBDCA_p802.
(4) 2,5-Diamino-6-(5'-triphosphoryl-3',4'-trihydroxy-2'-oxopentyl)-amino-4-oxopyrimidine => 7,8-Dihydroneopterin 3'-triphosphate. 7,8-Dihydroneopterin 3'-triphosphate + H2O <=> 2,5-Diamino-6-(5'-triphosphoryl-3',4'-trihydroxy-2'-oxopentyl)-amino-4-oxopyrimidine (R04639, EC 3.5.4.16). Catalysed by GTP cyclohydrolase IA: DHBDCA_p802.
(5) 7,8-Dihydroneopterin 3'-triphosphate => 6-Carboxy-5,6,7,8-tetrahydropterin. 7,8-Dihydroneopterin 3'-triphosphate + H2O <=> 6-Carboxy-5,6,7,8-tetrahydropterin + Acetaldehyde + Triphosphate (R09959, EC 4.1.2.50). Catalysed by 6-pyruvoyltetrahydropterin/6-carboxytetrahydropterin synthase: queD (DHBDCA_p2787).
(6) 6-Carboxy-5,6,7,8-tetrahydropterin => 7-Carboxy-7-carbaguanine. 6-Carboxy-5,6,7,8-tetrahydropterin <=> 7-Carboxy-7-carbaguanine + Ammonia (R10002, EC 4.3.99.3). Catalysed by 7-carboxy-7-deazaguanine synthase: queE (DHBDCA_p2786).
(7) 7-Carboxy-7-carbaguanine => 7-Cyano-7-carbaguanine. 2 ATP + Ammonia + 7-Carboxy-7-carbaguanine <=> 2 AMP + 2 Diphosphate + 7-Cyano-7-carbaguanine (R09978, EC 6.3.4.20). Catalysed by 7-cyano-7-deazaguanine synthase: queC (DHBDCA_p2785).
(8) 7-Cyano-7-carbaguanine => 7-Aminomethyl-7-carbaguanine. 7-Aminomethyl-7-carbaguanine + 2 NADP+ <=> 7-Cyano-7-carbaguanine + 2 NADPH + 2 H+ (R07605, EC 1.7.1.13). Catalysed by 7-cyano-7-deazaguanine reductase: DHBDCA_p241.

Tetrahydrofolate biosynthesis, GTP => THF (module M00126, partly present)
(1) GTP => Formamidopyrimidine nucleoside triphosphate. Reaction R00428 (DHBDCA_p802), as in step 1 of module M00988.
(2) Formamidopyrimidine nucleoside triphosphate => 2,5-Diaminopyrimidine nucleoside triphosphate. Reaction R05046 (DHBDCA_p802), as in step 2 of module M00988.
(3) 2,5-Diaminopyrimidine nucleoside triphosphate => 2,5-Diamino-6-(5'-triphosphoryl-3',4'-trihydroxy-2'-oxopentyl)-amino-4-oxopyrimidine. Reaction R05048 (DHBDCA_p802), as in step 3 of module M00988.
(4) 2,5-Diamino-6-(5'-triphosphoryl-3',4'-trihydroxy-2'-oxopentyl)-amino-4-oxopyrimidine => 7,8-Dihydroneopterin 3'-triphosphate. Reaction R04639 (DHBDCA_p802), as in step 4 of module M00988.
(5) 7,8-Dihydroneopterin 3'-triphosphate => Dihydroneopterin phosphate. Reaction R04638. No gene is listed for this step.
(6) Dihydroneopterin phosphate => 7,8-Dihydroneopterin. Reaction R04621. No gene is listed for this step.
(7) 7,8-Dihydroneopterin => 6-(Hydroxymethyl)-7,8-dihydropterin. 7,8-Dihydroneopterin <=> Glycolaldehyde + 6-(Hydroxymethyl)-7,8-dihydropterin (R03504, EC 4.1.2.25). Catalysed by 7,8-dihydroneopterin aldolase/epimerase/oxygenase: DHBDCA_p284.
(8) 6-(Hydroxymethyl)-7,8-dihydropterin => 6-Hydroxymethyl-7,8-dihydropterin diphosphate. ATP + 6-(Hydroxymethyl)-7,8-dihydropterin <=> AMP + 6-Hydroxymethyl-7,8-dihydropterin diphosphate (R03503, EC 2.7.6.3). Catalysed by 2-amino-4-hydroxy-6-hydroxymethyldihydropteridine diphosphokinase: DHBDCA_p285.
(9) From the product of step 7: 6-(Hydroxymethyl)-7,8-dihydropterin => Dihydropteroate. 6-(Hydroxymethyl)-7,8-dihydropterin + 4-Aminobenzoate <=> Dihydropteroate + H2O (R03066, EC 2.5.1.15). Catalysed by dihydropteroate synthase: DHBDCA_p283.
(10) From the product of step 8: 6-Hydroxymethyl-7,8-dihydropterin diphosphate => Dihydropteroate. 6-Hydroxymethyl-7,8-dihydropterin diphosphate + 4-Aminobenzoate <=> Diphosphate + Dihydropteroate (R03067, EC 2.5.1.15). Catalysed by dihydropteroate synthase: DHBDCA_p283.
(11) Dihydropteroate => Dihydrofolate. ATP + Dihydropteroate + L-Glutamate <=> ADP + Orthophosphate + Dihydrofolate (R02237, EC 6.3.2.12, 6.3.2.17). Catalysed by dihydrofolate synthase / folylpolyglutamate synthase: DHBDCA_p2612.
(12) Dihydrofolate <=> Tetrahydrofolate. Tetrahydrofolate + NAD+ <=> Dihydrofolate + NADH + H+ (R00936, EC 1.5.1.3). Catalysed by dihydrofolate reductase: DHBDCA_p1911. Alternatively: Tetrahydrofolate + NADP+ <=> Dihydrofolate + NADPH + H+ (R00939, EC 1.5.1.3). Catalysed by dihydrofolate reductase: DHBDCA_p1911.

Molybdenum cofactor biosynthesis, GTP => molybdenum cofactor (module M00880, partly present)
(1) GTP => (8S)-3',8-Cyclo-7,8-dihydroguanosine 5'-triphosphate. GTP + S-Adenosyl-L-methionine + Reduced acceptor <=> (8S)-3',8-Cyclo-7,8-dihydroguanosine 5'-triphosphate + 5'-Deoxyadenosine + L-Methionine + Acceptor (R09394, EC 4.1.99.22). Catalysed by GTP 3',8-cyclase: moaA (DHBDCA_p1634).
(2) (8S)-3',8-Cyclo-7,8-dihydroguanosine 5'-triphosphate => Precursor Z. (8S)-3',8-Cyclo-7,8-dihydroguanosine 5'-triphosphate + H2O <=> Precursor Z + Diphosphate (R11372, EC 4.6.1.17). Catalysed by cyclic pyranopterin monophosphate synthase: moaC (DHBDCA_p1633).
(3) Precursor Z => Molybdopterin. Reaction R09395. No gene is listed for this step.
(4) Molybdopterin => Adenylated molybdopterin. ATP + Molybdopterin <=> Diphosphate + Adenylated molybdopterin (R09726, EC 2.7.7.75). Catalysed by molybdopterin adenylyltransferase: mog (DHBDCA_p1632).
(5) Adenylated molybdopterin => Molybdoenzyme molybdenum cofactor. Adenylated molybdopterin + Molybdate <=> Molybdoenzyme molybdenum cofactor + AMP + H2O (R09735, EC 2.10.1.1). Catalysed by molybdopterin molybdotransferase: moeA (DHBDCA_p1636).

Further reactions
- GTP => 2,5-Diamino-6-(5-phospho-D-ribosylamino)pyrimidin-4(3H)-one. GTP + 4 H2O <=> Formate + 2,5-Diamino-6-(5-phospho-D-ribosylamino)pyrimidin-4(3H)-one + 2 Orthophosphate (R00425, EC 3.5.4.25). Catalysed by 3,4-dihydroxy 2-butanone 4-phosphate synthase / GTP cyclohydrolase II: DHBDCA_p557.
- 7,8-Dihydroneopterin 3'-triphosphate => 6-Pyruvoyltetrahydropterin. 7,8-Dihydroneopterin 3'-triphosphate <=> 6-Pyruvoyltetrahydropterin + Triphosphate (R04286, EC 4.2.3.12). Catalysed by 6-pyruvoyltetrahydropterin/6-carboxytetrahydropterin synthase: queD.
- 7,8-Dihydroneopterin => 7,8-Dihydroxanthopterin. 7,8-Dihydroneopterin + Oxygen <=> 7,8-Dihydroxanthopterin + Formate + Glycolaldehyde (R11037, EC 1.13.11.81). Catalysed by 7,8-dihydroneopterin aldolase/epimerase/oxygenase: DHBDCA_p284.
- 7,8-Dihydroneopterin <=> 7,8-Dihydromonapterin (R11073, EC 5.1.99.8). Catalysed by 7,8-dihydroneopterin aldolase/epimerase/oxygenase: DHBDCA_p284.
- Dihydrofolate <=> Folate. Dihydrofolate + NAD+ <=> Folate + NADH + H+ (R02235, EC 1.5.1.3). Catalysed by dihydrofolate reductase: DHBDCA_p1911.
- Folate => Tetrahydrofolate. Tetrahydrofolate + 2 NAD+ <=> Folate + 2 NADH + 2 H+ (R00937, EC 1.5.1.3). Catalysed by dihydrofolate reductase: DHBDCA_p1911.
- Tetrahydrofolate <=> THF-L-glutamate. ATP + Tetrahydrofolate + L-Glutamate <=> ADP + Orthophosphate + THF-L-glutamate (R00942, EC 6.3.2.17). Catalysed by dihydrofolate synthase / folylpolyglutamate synthase: DHBDCA_p2612.
- Folate => Tetrahydrofolate. Tetrahydrofolate + 2 NADP+ <=> Folate + 2 NADPH + 2 H+ (R00940, EC 1.5.1.3). Catalysed by dihydrofolate reductase: DHBDCA_p1911.
- Dihydrofolate <=> Folate. Dihydrofolate + NADP+ <=> Folate + NADPH + H+ (R02236, EC 1.5.1.3). Catalysed by dihydrofolate reductase: DHBDCA_p1911.
- 7,8-Dihydrobiopterin => Tetrahydrobiopterin. Tetrahydrobiopterin + NADP+ <=> 7,8-Dihydrobiopterin + NADPH + H+ (R11765, EC 1.5.1.3). Catalysed by dihydrofolate reductase: DHBDCA_p1911.
- Molybdoenzyme molybdenum cofactor => Guanylyl molybdenum cofactor. Molybdoenzyme molybdenum cofactor + GTP <=> Guanylyl molybdenum cofactor + Diphosphate (R11581, EC 2.7.7.77). Catalysed by molybdenum cofactor guanylyltransferase: mobA (DHBDCA_p1603).
- Chorismate => 4-Amino-4-deoxychorismate. Chorismate + L-Glutamine <=> 4-Amino-4-deoxychorismate + L-Glutamate (R01716, EC 2.6.1.85). Catalysed by para-aminobenzoate synthetase: DHBDCA_p2280.
- 4-Amino-4-deoxychorismate => 4-Aminobenzoate. 4-Amino-4-deoxychorismate <=> 4-Aminobenzoate + Pyruvate (R05553, EC 4.1.3.38). Catalysed by 4-amino-4-deoxychorismate lyase: DHBDCA_p2279.
- THF-polyglutamate <=> THF-polyglutamate. ATP + THF-polyglutamate(n) + L-Glutamate <=> ADP + Orthophosphate + THF-polyglutamate(n+1) (R04241, EC 6.3.2.17). Catalysed by dihydrofolate synthase / folylpolyglutamate synthase: DHBDCA_p2612.

Modules complete in this genome
- PreQ1 biosynthesis, GTP => 7-Aminomethyl-7-deazaguanine (M00988)
